Purine and Pyrimidine Biosynthesis in Achromobacter xylosoxidans
Subsystem of Achromobacter xylosoxidans GCA_014529725.1 (cristalzucsd/Achromobacter_xylosoxidans), a genome-scale metabolic model of Achromobacter xylosoxidans. It holds 27 reactions and 21 genes.
The model file names no subsystems; reactions are grouped by the subsystem or pathway that their identifiers have in BiGG, VMH, KEGG or MetaCyc, so a group may be only a fragment of its pathway.

1. Dihydroorotase, EC 3.5.2.3
   (S)-Dihydroorotate + H2O <=> H+ + N-Carbamoyl-L-aspartate  (cytoplasm)
   Genes: G_MBC9906200__46__1

2. Orotidine-5'-phosphate decarboxylase, EC 4.1.1.23
   H+ + Orotidine 5'-phosphate => UMP + CO2  (cytoplasm)
   Genes: G_MBC9903084__46__1

3. Orotate phosphoribosyltransferase, EC 2.4.2.10
   Orotidine 5'-phosphate + Diphosphate <=> 5-Phospho-alpha-D-ribose 1-diphosphate + Orotate  (cytoplasm)
   Genes: G_MBC9905103__46__1

4. Glutamine phosphoribosyldiphosphate amidotransferase, EC 2.4.2.14
   L-Glutamine + H2O + 5-Phospho-alpha-D-ribose 1-diphosphate => Diphosphate + L-Glutamate + 5-Phospho-beta-D-ribosylamine  (cytoplasm)
   Genes: G_MBC9907542__46__1 or G_MBC9907542__46__1

5. Phosphoribosylglycinamide synthase, EC 6.3.4.13
   ATP + Glycine + 5-Phospho-beta-D-ribosylamine <=> H+ + ADP + Phosphate + N1-(5-Phospho-D-ribosyl)glycinamide  (cytoplasm)
   Genes: G_MBC9907703__46__1

6. Phosphoribosylglycinamide formyltransferase, EC 2.1.2.2
   10-Formyltetrahydrofolate + N1-(5-Phospho-D-ribosyl)glycinamide <=> H+ + 5,6,7,8-Tetrahydrofolate + N2-Formyl-N1-(5-phospho-D-ribosyl)glycinamide  (cytoplasm)
   Genes: G_MBC9903391__46__1

7. Phosphoribosylformylglycinamidine synthase, EC 6.3.5.3
   ATP + L-Glutamine + H2O + N2-Formyl-N1-(5-phospho-D-ribosyl)glycinamide => 2-(Formamido)-N1-(5-phospho-D-ribosyl)acetamidine + H+ + ADP + Phosphate + L-Glutamate  (cytoplasm)
   Genes: G_MBC9905028__46__1 or G_MBC9905028__46__1

8. Phosphoribosylaminoimidazole synthase, EC 6.3.3.1
   2-(Formamido)-N1-(5-phospho-D-ribosyl)acetamidine + ATP => 2 H+ + ADP + 5-amino-1-(5-phospho-D-ribosyl)imidazole + Phosphate  (cytoplasm)
   Genes: G_MBC9905906__46__1

9. Phosphoribosylaminoimidazole carboxylase, EC 6.3.4.18
   5-amino-1-(5-phospho-D-ribosyl)imidazole + ATP + Bicarbonate => H+ + ADP + Phosphate + 5-phosphoribosyl-5-carboxyaminoimidazole  (cytoplasm)
   Genes: G_MBC9906265__46__1

10. Phosphoribosylaminoimidazole carboxylase (mutase rxn), EC 5.4.99.18
   5-amino-1-(5-phospho-D-ribosyl)imidazole-4-carboxylate <=> 5-phosphoribosyl-5-carboxyaminoimidazole  (cytoplasm)
   Genes: G_MBC9906264__46__1

11. Phosphoribosylaminoimidazolecarboxamide formyltransferase, EC 2.1.2.3
   10-Formyltetrahydrofolate + 5-Amino-1-(5-Phospho-D-ribosyl)imidazole-4-carboxamide <=> 5,6,7,8-Tetrahydrofolate + 5-Formamido-1-(5-phospho-D-ribosyl)imidazole-4-carboxamide  (cytoplasm)
   Genes: G_MBC9905985__46__1

12. IMP cyclohydrolase, EC 2.1.2.3, 3.5.4.10
   IMP + H2O <=> 5-Formamido-1-(5-phospho-D-ribosyl)imidazole-4-carboxamide  (cytoplasm)
   Genes: G_MBC9905985__46__1

13. GAR transformylase-T, EC 2.1.2.-
   ATP + Formate + N1-(5-Phospho-D-ribosyl)glycinamide => H+ + ADP + Phosphate + N2-Formyl-N1-(5-phospho-D-ribosyl)glycinamide  (cytoplasm)
   Genes: G_MBC9905138__46__1

14. Dihydoorotic acid dehydrogenase (quinone8)
   (S)-Dihydroorotate + Ubiquinone-8 => Ubiquinol-8 + Orotate  (cytoplasm)
   Genes: G_MBC9908026__46__1

15. CTP synthase (glutamine), EC 6.3.4.2
   ATP + UTP + L-Glutamine + H2O => 2 H+ + CTP + ADP + Phosphate + L-Glutamate  (cytoplasm)
   Genes: G_MBC9903797__46__1

16. Aspartate carbamoyltransferase, EC 2.1.3.2
   L-Aspartate + Carbamoyl phosphate => H+ + Phosphate + N-Carbamoyl-L-aspartate  (cytoplasm)
   Genes: G_MBC9907476__46__1

17. Phosphoribosylaminoimidazolesuccinocarboxamide synthase, EC 6.3.2.6
   L-Aspartate + 5-amino-1-(5-phospho-D-ribosyl)imidazole-4-carboxylate + ATP => H+ + ADP + Phosphate + (S)-2-[5-Amino-1-(5-phospho-D-ribosyl)imidazole-4-carboxamido]succinate  (cytoplasm)
   Genes: G_MBC9906261__46__1

18. Adenylosuccinate lyase, EC 4.3.2.2
   (S)-2-[5-Amino-1-(5-phospho-D-ribosyl)imidazole-4-carboxamido]succinate <=> 5-Amino-1-(5-Phospho-D-ribosyl)imidazole-4-carboxamide + Fumarate  (cytoplasm)
   Genes: G_MBC9905429__46__1

19. Adenylsuccinate lyase, EC 4.3.2.2
   N6-(1,2-Dicarboxyethyl)-AMP <=> Fumarate + AMP  (cytoplasm)
   Genes: G_MBC9905429__46__1

20. Fumarate dependent DHORD, EC 1.3.98.1
   (S)-Dihydroorotate + Fumarate => Orotate + Succinate  (cytoplasm)

21. Purine Nucleoside Phorphoramidase
   GMP-N-?-(N-?-acetyl lysine methyl ester) 5'-phosphoramidate + H2O => N-?-acetyl lysine methyl ester + GMP  (cytoplasm)
   Genes: G_MBC9907248__46__1

22. GMP reductase, EC 1.7.1.7
   2 H+ + GMP + Nicotinamide adenine dinucleotide phosphate - reduced => IMP + Ammonium + Nicotinamide adenine dinucleotide phosphate  (cytoplasm)
   Genes: G_MBC9904928__46__1

23. IMP dehydrogenase, EC 1.1.1.205
   IMP + Nicotinamide adenine dinucleotide + H2O => H+ + Xanthosine 5'-phosphate + Nicotinamide adenine dinucleotide - reduced  (cytoplasm)
   Genes: G_MBC9904928__46__1

24. GMP synthase, EC 6.3.5.2
   ATP + L-Glutamine + Xanthosine 5'-phosphate + H2O => 2 H+ + Diphosphate + L-Glutamate + GMP + AMP  (cytoplasm)
   Genes: G_MBC9904927__46__1

25. GMP synthase, EC 6.3.5.2
   Ammonium + ATP + Xanthosine 5'-phosphate => 2 H+ + Diphosphate + GMP + AMP  (cytoplasm)
   Genes: G_MBC9904927__46__1

26. Adenylosuccinate synthase, EC 6.3.4.4
   L-Aspartate + IMP + GTP => 2 H+ + Phosphate + GDP + N6-(1,2-Dicarboxyethyl)-AMP  (cytoplasm)
   Genes: G_MBC9906365__46__1

27. Dihydroorotic acid (menaquinone-8)
   (S)-Dihydroorotate + Menaquinone 8 => Menaquinol 8 + Orotate  (cytoplasm)

Genes: G_MBC9906200__46__1, G_MBC9903084__46__1, G_MBC9905103__46__1, G_MBC9905985__46__1, G_MBC9904928__46__1, G_MBC9906264__46__1, G_MBC9905429__46__1, G_MBC9908026__46__1, G_MBC9903797__46__1, G_MBC9906365__46__1, G_MBC9907476__46__1, G_MBC9904927__46__1, G_MBC9907703__46__1, G_MBC9905028__46__1, G_MBC9906265__46__1, G_MBC9906261__46__1, G_MBC9905906__46__1, G_MBC9907248__46__1, G_MBC9903391__46__1, G_MBC9905138__46__1, G_MBC9907542__46__1